E. coli iJR904 (bioasp/meneco-pp): Pentose phosphate pathway
Organism: an organism or community that the file does not name
5 reactions.
The model file names no subsystems; reactions are grouped by the subsystem or pathway that their identifiers have in BiGG, VMH, KEGG or MetaCyc, so a group may be only a fragment of its pathway.

- 2-Dehydro-3-deoxy-D-gluconate 6-phosphate → Pyruvate + Glyceraldehyde 3-phosphate in the cytosol. 2-dehydro-3-deoxy-phosphogluconate aldolase (EC 4.1.2.14, 4.1.2.55), no gene assigned.
- Glyceraldehyde 3-phosphate + Sedoheptulose 7-phosphate ⇌ D-Fructose 6-phosphate + D-Erythrose 4-phosphate in the cytosol. Transaldolase (EC 2.2.1.2), no gene assigned.
- Alpha-D-Ribose 5-phosphate + xu5p-D ⇌ Sedoheptulose 7-phosphate + Glyceraldehyde 3-phosphate in the cytosol. Transketolase (EC 2.2.1.1), no gene assigned.
- D-Glucose 6-phosphate + NADP+ ⇌ H+ + NADPH + 6-phospho-D-glucono-1,5-lactone in the cytosol. Glucose 6-phosphate dehydrogenase (EC 1.1.1.363, 1.1.1.49), no gene assigned.
- ru5p-D ⇌ xu5p-D in the cytosol. Ribulose 5-phosphate 3-epimerase (EC 5.1.3.1), no gene assigned.